Pathway: RNA degradation - Lacticaseibacillus rhamnosus ATCC 8530
KEGG pathway lra03018
Organism: Lacticaseibacillus rhamnosus ATCC 8530 (Prokaryotes > Bacteria > Bacilli > Lacticaseibacillus)
Derived from the reference map by orthology, which does not show that the pathway is active here.
Class: Genetic Information Processing > Folding, sorting and degradation

Genes:
pfkA (LRHK_1367): 6-phosphofructokinase [K00850; EC 2.7.1.11]
ppk1 (LRHK_2711): polyphosphate kinase 1 [K00937; EC 2.7.4.1]
eno (LRHK_974): phosphopyruvate hydratase [K01689; EC 4.2.1.11]
recQ (LRHK_1084): ATP-dependent DNA helicase RecQ [K03654; EC 5.6.2.4]
LRHK_1380: ATP-dependent DNA helicase, RecQ family protein [K03654; EC 5.6.2.4]
dnaK (LRHK_1575): molecular chaperone DnaK [K04043]
groL (LRHK_2236): chaperonin GroL [K04077; EC 5.6.1.7]
LRHK_2563: DEAD/DEAH box helicase family protein [K05592; EC 5.6.2.7]
rnr (LRHK_981): ribonuclease R [K12573; EC 3.1.13.1]
rny (LRHK_920): ribonucrease Y [K18682; EC 3.1.-.-]
